A KEGG organism pathway
Organism: Chlamydia trachomatis RC-F/69 (Prokaryotes > Bacteria > Chlamydiota > Chlamydia)
Genes are placed on KEGG's reference pathway by orthology. The organism may not use every step.

## Reaction sequence 1
Step 1: L-Glutamate <=> L-Glutamyl-tRNA(Glu). tRNA(Glu) + L-Glutamate + ATP <=> L-Glutamyl-tRNA(Glu) + Diphosphate + AMP (R05578, EC 6.1.1.17). Catalysed by glutamyl-tRNA synthetase: gltX (CTRC69_02355).
Step 2: L-Glutamyl-tRNA(Glu) <=> (S)-4-Amino-5-oxopentanoate. L-Glutamyl-tRNA(Glu) + NADPH + H+ <=> (S)-4-Amino-5-oxopentanoate + tRNA(Glu) + NADP+ (R04109, EC 1.2.1.70). Catalysed by glutamyl-tRNA reductase: hemA (CTRC69_03530).
Step 3: (S)-4-Amino-5-oxopentanoate <=> 5-Aminolevulinate. 5-Aminolevulinate <=> (S)-4-Amino-5-oxopentanoate (R02272, EC 5.4.3.8). Catalysed by glutamate-1-semialdehyde 2,1-aminomutase: CTRC69_01100.
Step 4: 5-Aminolevulinate <=> Porphobilinogen. 2 5-Aminolevulinate <=> Porphobilinogen + 2 H2O (R00036, EC 4.2.1.24). Catalysed by porphobilinogen synthase: CTRC69_03365.
Step 5: Porphobilinogen <=> Hydroxymethylbilane. 4 Porphobilinogen + H2O <=> Hydroxymethylbilane + 4 Ammonia (R00084, EC 2.5.1.61). Catalysed by hydroxymethylbilane synthase: CTRC69_01560.
Step 6: Hydroxymethylbilane <=> Uroporphyrinogen III. Hydroxymethylbilane <=> Uroporphyrinogen III + H2O (R03165, EC 4.2.1.75). Catalysed by uroporphyrinogen-III synthase: hemD (CTRC69_02285).
Step 7: Uroporphyrinogen III <=> Coproporphyrinogen III. Uroporphyrinogen III <=> Coproporphyrinogen III + 4 CO2 (R03197, EC 4.1.1.37). Catalysed by uroporphyrinogen decarboxylase: hemE (CTRC69_03985).
Step 8: Coproporphyrinogen III <=> Protoporphyrinogen IX. Coproporphyrinogen III + 2 S-Adenosyl-L-methionine <=> Protoporphyrinogen IX + 2 CO2 + 2 L-Methionine + 2 5'-Deoxyadenosine (R06895, EC 1.3.98.3). Catalysed by oxygen-independent coproporphyrinogen III oxidase: CTRC69_03980.
Step 9: Protoporphyrinogen IX <=> Protoporphyrin. Protoporphyrinogen IX + 3 Oxygen <=> Protoporphyrin + 3 Hydrogen peroxide (R03222, EC 1.3.3.4). Catalysed by protoporphyrinogen/coproporphyrinogen III oxidase: CTRC69_03975.
Step 10: Protoporphyrin <=> Heme. Protoporphyrin + Fe2+ <=> Heme + 2 H+ (R00310, EC 4.98.1.1). Catalysed by protoporphyrin/coproporphyrin ferrochelatase: hemH (CTRC69_02585).

## Reaction sequence 2
Step 1: Phosphoenolpyruvate + D-Erythrose 4-phosphate <=> 2-Dehydro-3-deoxy-D-arabino-heptonate 7-phosphate. Phosphoenolpyruvate + D-Erythrose 4-phosphate + H2O <=> 2-Dehydro-3-deoxy-D-arabino-heptonate 7-phosphate + Orthophosphate (R01826, EC 2.5.1.54). Catalysed by 3-deoxy-7-phosphoheptulonate synthase: CTRC69_02015.
Step 2: 2-Dehydro-3-deoxy-D-arabino-heptonate 7-phosphate <=> 3-Dehydroquinate. 2-Dehydro-3-deoxy-D-arabino-heptonate 7-phosphate <=> 3-Dehydroquinate + Orthophosphate (R03083, EC 4.2.3.4). Catalysed by 3-dehydroquinate synthase: aroB (CTRC69_01950).
Step 3: 3-Dehydroquinate <=> 3-Dehydroshikimate. 3-Dehydroquinate <=> 3-Dehydroshikimate + H2O (R03084, EC 4.2.1.10). Catalysed by 3-dehydroquinate dehydratase / shikimate dehydrogenase: aroDE (CTRC69_01955).
Step 4: 3-Dehydroshikimate <=> Shikimate. Shikimate + NADP+ <=> 3-Dehydroshikimate + NADPH + H+ (R02413, EC 1.1.1.25). Catalysed by 3-dehydroquinate dehydratase / shikimate dehydrogenase: aroDE.
Step 5: Shikimate <=> Shikimate 3-phosphate. ATP + Shikimate <=> ADP + Shikimate 3-phosphate (R02412, EC 2.7.1.71). Catalysed by shikimate kinase: CTRC69_01940.
Step 6: Shikimate 3-phosphate <=> 5-O-(1-Carboxyvinyl)-3-phosphoshikimate. Phosphoenolpyruvate + Shikimate 3-phosphate <=> Orthophosphate + 5-O-(1-Carboxyvinyl)-3-phosphoshikimate (R03460, EC 2.5.1.19). Catalysed by 3-phosphoshikimate 1-carboxyvinyltransferase: CTRC69_01935.
Step 7: 5-O-(1-Carboxyvinyl)-3-phosphoshikimate <=> Chorismate. 5-O-(1-Carboxyvinyl)-3-phosphoshikimate <=> Chorismate + Orthophosphate (R01714, EC 4.2.3.5). Catalysed by chorismate synthase: CTRC69_01945.

## Reaction sequence 3 (genes listed for only part of it)
Step 1: GTP <=> 2,5-Diamino-6-(5-phospho-D-ribosylamino)pyrimidin-4(3H)-one. GTP + 4 H2O <=> Formate + 2,5-Diamino-6-(5-phospho-D-ribosylamino)pyrimidin-4(3H)-one + 2 Orthophosphate (R00425, EC 3.5.4.25). Catalysed by 3,4-dihydroxy 2-butanone 4-phosphate synthase / GTP cyclohydrolase II: CTRC69_03900.
Step 2: 2,5-Diamino-6-(5-phospho-D-ribosylamino)pyrimidin-4(3H)-one <=> 5-Amino-6-(5'-phosphoribosylamino)uracil. 2,5-Diamino-6-(5-phospho-D-ribosylamino)pyrimidin-4(3H)-one + H2O <=> 5-Amino-6-(5'-phosphoribosylamino)uracil + Ammonia (R03459, EC 3.5.4.26). Catalysed by diaminohydroxyphosphoribosylaminopyrimidine deaminase / 5-amino-6-(5-phosphoribosylamino)uracil reductase: CTRC69_03895.
Step 3: 5-Amino-6-(5'-phosphoribosylamino)uracil <=> 5-Amino-6-(5'-phospho-D-ribitylamino)uracil. 5-Amino-6-(5'-phospho-D-ribitylamino)uracil + NADP+ <=> 5-Amino-6-(5'-phosphoribosylamino)uracil + NADPH + H+ (R03458, EC 1.1.1.193). Catalysed by diaminohydroxyphosphoribosylaminopyrimidine deaminase / 5-amino-6-(5-phosphoribosylamino)uracil reductase: CTRC69_03895.
Step 4: 5-Amino-6-(5'-phospho-D-ribitylamino)uracil <=> 5-Amino-6-(1-D-ribitylamino)uracil. Reaction R07280. No gene is listed for this step.
Step 5: New starting compound: D-Ribulose 5-phosphate <=> L-3,4-Dihydroxybutan-2-one 4-phosphate. D-Ribulose 5-phosphate <=> L-3,4-Dihydroxybutan-2-one 4-phosphate + Formate (R07281, EC 4.1.99.12). Catalysed by 3,4-dihydroxy 2-butanone 4-phosphate synthase / GTP cyclohydrolase II: CTRC69_03900.
Step 6: 5-Amino-6-(1-D-ribitylamino)uracil + L-3,4-Dihydroxybutan-2-one 4-phosphate <=> 6,7-Dimethyl-8-(D-ribityl)lumazine. 5-Amino-6-(1-D-ribitylamino)uracil + L-3,4-Dihydroxybutan-2-one 4-phosphate <=> 6,7-Dimethyl-8-(D-ribityl)lumazine + 2 H2O + Orthophosphate (R04457, EC 2.5.1.78). Catalysed by 6,7-dimethyl-8-ribityllumazine synthase: ribH (CTRC69_03905).
Step 7: 6,7-Dimethyl-8-(D-ribityl)lumazine <=> Riboflavin. 2 6,7-Dimethyl-8-(D-ribityl)lumazine <=> Riboflavin + 5-Amino-6-(1-D-ribitylamino)uracil (R00066, EC 2.5.1.9). Catalysed by riboflavin synthase: CTRC69_02130.
Step 8: Riboflavin <=> FMN. ATP + Riboflavin <=> ADP + FMN (R00549, EC 2.7.1.26). Catalysed by riboflavin kinase / FMN adenylyltransferase: CTRC69_00485.
Step 9: FMN <=> FAD. ATP + FMN <=> Diphosphate + FAD (R00161, EC 2.7.7.2). Catalysed by riboflavin kinase / FMN adenylyltransferase: CTRC69_00485.

## Reaction sequence 4 (genes listed for only part of it)
Step 1: D-Glyceraldehyde 3-phosphate + Pyruvate <=> 1-Deoxy-D-xylulose 5-phosphate. Pyruvate + D-Glyceraldehyde 3-phosphate <=> 1-Deoxy-D-xylulose 5-phosphate + CO2 (R05636, EC 2.2.1.7). Catalysed by 1-deoxy-D-xylulose-5-phosphate synthase: CTRC69_01740.
Step 2: 1-Deoxy-D-xylulose 5-phosphate <=> 2-C-Methyl-D-erythritol 4-phosphate. 2-C-Methyl-D-erythritol 4-phosphate + NADP+ <=> 1-Deoxy-D-xylulose 5-phosphate + NADPH + H+ (R05688, EC 1.1.1.267). Catalysed by 1-deoxy-D-xylulose-5-phosphate reductoisomerase: CTRC69_00380.
Step 3: 2-C-Methyl-D-erythritol 4-phosphate <=> 4-(Cytidine 5'-diphospho)-2-C-methyl-D-erythritol. 2-C-Methyl-D-erythritol 4-phosphate + CTP <=> 4-(Cytidine 5'-diphospho)-2-C-methyl-D-erythritol + Diphosphate (R05633, EC 2.7.7.60). Catalysed by 2-C-methyl-D-erythritol 4-phosphate cytidylyltransferase: ispD (CTRC69_02455).
Step 4: 4-(Cytidine 5'-diphospho)-2-C-methyl-D-erythritol <=> 2-Phospho-4-(cytidine 5'-diphospho)-2-C-methyl-D-erythritol. 4-(Cytidine 5'-diphospho)-2-C-methyl-D-erythritol + ATP <=> 2-Phospho-4-(cytidine 5'-diphospho)-2-C-methyl-D-erythritol + ADP (R05634, EC 2.7.1.148). Catalysed by 4-diphosphocytidyl-2-C-methyl-D-erythritol kinase: CTRC69_04290.
Step 5: 2-Phospho-4-(cytidine 5'-diphospho)-2-C-methyl-D-erythritol <=> 2-C-Methyl-D-erythritol 2,4-cyclodiphosphate. 2-Phospho-4-(cytidine 5'-diphospho)-2-C-methyl-D-erythritol <=> 2-C-Methyl-D-erythritol 2,4-cyclodiphosphate + CMP (R05637, EC 4.6.1.12). Catalysed by 2-C-methyl-D-erythritol 2,4-cyclodiphosphate synthase: ispF (CTRC69_02290).
Step 6: 2-C-Methyl-D-erythritol 2,4-cyclodiphosphate <=> 1-Hydroxy-2-methyl-2-butenyl 4-diphosphate. 2-C-Methyl-D-erythritol 2,4-cyclodiphosphate + 2 Reduced ferredoxin <=> 1-Hydroxy-2-methyl-2-butenyl 4-diphosphate + H2O + 2 Oxidized ferredoxin (R08689, EC 1.17.7.1). Catalysed by (E)-4-hydroxy-3-methylbut-2-enyl-diphosphate synthase: CTRC69_00305. Alternatively: 1-Hydroxy-2-methyl-2-butenyl 4-diphosphate + H2O + Oxidized flavodoxin <=> 2-C-Methyl-D-erythritol 2,4-cyclodiphosphate + Reduced flavodoxin (R10859, EC 1.17.7.3). Catalysed by (E)-4-hydroxy-3-methylbut-2-enyl-diphosphate synthase: CTRC69_00305.
Step 7: 1-Hydroxy-2-methyl-2-butenyl 4-diphosphate <=> Isopentenyl diphosphate. 1-Hydroxy-2-methyl-2-butenyl 4-diphosphate + 2 Reduced ferredoxin + 2 H+ <=> Isopentenyl diphosphate + 2 Oxidized ferredoxin + H2O (R05884, EC 1.17.7.4). Catalysed by 4-hydroxy-3-methylbut-2-en-1-yl diphosphate reductase: ispH (CTRC69_04625).
Step 8: Isopentenyl diphosphate <=> Dimethylallyl diphosphate. Reaction R01123. No gene is listed for this step.

## Reaction sequence 5 (genes listed for only part of it)
Step 1: L-Aspartate <=> 4-Phospho-L-aspartate. ATP + L-Aspartate <=> ADP + 4-Phospho-L-aspartate (R00480, EC 2.7.2.4). Catalysed by aspartate kinase: CTRC69_01915.
Step 2: 4-Phospho-L-aspartate <=> L-Aspartate 4-semialdehyde. L-Aspartate 4-semialdehyde + Orthophosphate + NADP+ <=> 4-Phospho-L-aspartate + NADPH + H+ (R02291, EC 1.2.1.11). Catalysed by aspartate-semialdehyde dehydrogenase: CTRC69_01920.
Step 3: L-Aspartate 4-semialdehyde <=> (2S,4S)-4-Hydroxy-2,3,4,5-tetrahydrodipicolinate. L-Aspartate 4-semialdehyde + Pyruvate <=> (2S,4S)-4-Hydroxy-2,3,4,5-tetrahydrodipicolinate + H2O (R10147, EC 4.3.3.7). Catalysed by 4-hydroxy-tetrahydrodipicolinate synthase: CTRC69_01910.
Step 4: (2S,4S)-4-Hydroxy-2,3,4,5-tetrahydrodipicolinate <=> 2,3,4,5-Tetrahydrodipicolinate. 2,3,4,5-Tetrahydrodipicolinate + NAD+ + H2O <=> (2S,4S)-4-Hydroxy-2,3,4,5-tetrahydrodipicolinate + NADH + H+ (R04198, EC 1.17.1.8). Catalysed by 4-hydroxy-tetrahydrodipicolinate reductase: CTRC69_01925. Alternatively: 2,3,4,5-Tetrahydrodipicolinate + NADP+ + H2O <=> (2S,4S)-4-Hydroxy-2,3,4,5-tetrahydrodipicolinate + NADPH + H+ (R04199, EC 1.17.1.8). Catalysed by 4-hydroxy-tetrahydrodipicolinate reductase: CTRC69_01925.
Step 5: 2,3,4,5-Tetrahydrodipicolinate <=> LL-2,6-Diaminoheptanedioate. LL-2,6-Diaminoheptanedioate + 2-Oxoglutarate <=> 2,3,4,5-Tetrahydrodipicolinate + L-Glutamate + H2O (R07613, EC 2.6.1.83). Catalysed by LL-diaminopimelate aminotransferase: CTRC69_02055.
Step 6: LL-2,6-Diaminoheptanedioate <=> meso-2,6-Diaminoheptanedioate (R02735, EC 5.1.1.7). Catalysed by diaminopimelate epimerase: dapF (CTRC69_02265).
Step 7: meso-2,6-Diaminoheptanedioate <=> L-Lysine. Reaction R00451. No gene is listed for this step.

## Reaction sequence 6 (genes listed for only part of it)
Step 1: D-Glucose 1-phosphate <=> ADP-glucose. ATP + D-Glucose 1-phosphate <=> Diphosphate + ADP-glucose (R00948, EC 2.7.7.27). Catalysed by glucose-1-phosphate adenylyltransferase: CTRC69_02605.
Step 2: ADP-glucose <=> Amylose. ADP-glucose + Amylose <=> ADP + Amylose (R02421, EC 2.4.1.21). Catalysed by starch synthase: glgA (CTRC69_04260).
Step 3: Amylose <=> Starch (R02110, EC 2.4.1.18). Catalysed by 1,4-alpha-glucan branching enzyme: CTRC69_04675.
Step 4: Starch <=> Maltodextrin. Starch + n H2O <=> (n+1) Maltodextrin (R11261, EC 3.2.1.68). Catalysed by isoamylase: CTRC69_00220.
Step 5: Maltodextrin <=> 1-alpha-D-[(1->4)-alpha-D-Glucosyl](n-1)-alpha-D-glucopyranoside. Reaction R01824. No gene is listed for this step.
Step 6: 1-alpha-D-[(1->4)-alpha-D-Glucosyl](n-1)-alpha-D-glucopyranoside <=> alpha,alpha-Trehalose. Reaction R11256. No gene is listed for this step.

## Reaction sequence 7
Step 1: Dimethylallyl diphosphate + Isopentenyl diphosphate <=> Geranyl diphosphate. Dimethylallyl diphosphate + Isopentenyl diphosphate <=> Diphosphate + Geranyl diphosphate (R01658, EC 2.5.1.1). Catalysed by geranylgeranyl diphosphate synthase, type II: CTRC69_03335.
Step 2: Geranyl diphosphate + Isopentenyl diphosphate <=> trans,trans-Farnesyl diphosphate. Geranyl diphosphate + Isopentenyl diphosphate <=> Diphosphate + trans,trans-Farnesyl diphosphate (R02003, EC 2.5.1.10). Catalysed by geranylgeranyl diphosphate synthase, type II: CTRC69_03335.
Step 3: trans,trans-Farnesyl diphosphate + Isopentenyl diphosphate <=> Geranylgeranyl diphosphate. trans,trans-Farnesyl diphosphate + Isopentenyl diphosphate <=> Diphosphate + Geranylgeranyl diphosphate (R02061, EC 2.5.1.29). Catalysed by geranylgeranyl diphosphate synthase, type II: CTRC69_03335.

## Further reactions
- trans-Anhydromevalonate 5-phosphate <=> Isopentenyl phosphate. trans-Anhydromevalonate 5-phosphate <=> Isopentenyl phosphate + CO2 (R12895, EC 4.1.1.126). Catalysed by flavin prenyltransferase: CTRC69_01150.
- Glycine <=> L-Serine. 5,10-Methylenetetrahydrofolate + Glycine + H2O <=> Tetrahydrofolate + L-Serine (R00945, EC 2.1.2.1). Catalysed by glycine hydroxymethyltransferase: CTRC69_02275.
- Glycine <=> Ammonia. Glycine + Tetrahydrofolate + NAD+ <=> 5,10-Methylenetetrahydrofolate + Ammonia + CO2 + NADH + H+ (R01221, EC 1.4.1.27). Catalysed by dihydrolipoyl dehydrogenase: CTRC69_02955; glycine cleavage system H protein: CTRC69_01470.
- Demethylmenaquinol <=> Menaquinol. Demethylmenaquinol + S-Adenosyl-L-methionine <=> Menaquinol + S-Adenosyl-L-homocysteine (R09736, EC 2.1.1.163). Catalysed by demethylmenaquinone methyltransferase / 2-methoxy-6-polyprenyl-1,4-benzoquinol methylase: ubiE (CTRC69_02255).
- 4-Hydroxybenzoate + all-trans-Polyprenyl diphosphate <=> 4-Hydroxy-3-polyprenylbenzoate. all-trans-Polyprenyl diphosphate + 4-Hydroxybenzoate <=> 4-Hydroxy-3-polyprenylbenzoate + Diphosphate (R05000, EC 2.5.1.39). Catalysed by 4-hydroxybenzoate polyprenyltransferase: ubiA (CTRC69_01145).
- 4-Hydroxy-3-polyprenylbenzoate <=> 2-Polyprenylphenol. 2-Polyprenylphenol + CO2 <=> 4-Hydroxy-3-polyprenylbenzoate (R04985, EC 4.1.1.98). Catalysed by flavin prenyltransferase: CTRC69_01150.
- 2-Methoxy-6-all-trans-polyprenyl-1,4-benzoquinol <=> 5-Methoxy-2-methyl-3-(all-trans-polyprenyl)benzene-1,4-diol. S-Adenosyl-L-methionine + 2-Methoxy-6-all-trans-polyprenyl-1,4-benzoquinol <=> S-Adenosyl-L-homocysteine + 5-Methoxy-2-methyl-3-(all-trans-polyprenyl)benzene-1,4-diol (R09737, EC 2.1.1.201). Catalysed by demethylmenaquinone methyltransferase / 2-methoxy-6-polyprenyl-1,4-benzoquinol methylase: ubiE.
- D-Mannose 6-phosphate <=> D-Mannose 1-phosphate (R01818, EC 5.4.2.8). Catalysed by phosphomannomutase: CTRC69_01540.
- Anthraniloyl-CoA <=> 2-Methylquinolin-4-ol. Anthraniloyl-CoA + 2 Malonyl-CoA <=> 2-Methylquinolin-4-ol + 3 CO2 + 3 CoA (R12049, EC 2.3.1.-). Catalysed by acyl carrier protein: acpP (CTRC69_01235).
- Indoleglycerol phosphate <=> Indole. Indoleglycerol phosphate <=> Indole + D-Glyceraldehyde 3-phosphate (R02340, EC 4.2.1.20). Catalysed by tryptophan synthase alpha chain: CTRC69_00905; tryptophan synthase beta chain: CTRC69_00900.
- (S)-Malate <=> Oxaloacetate. (S)-Malate + NAD+ <=> Oxaloacetate + NADH + H+ (R00342, EC 1.1.1.37). Catalysed by malate dehydrogenase: CTRC69_01985.
- Indoleglycerol phosphate <=> L-Tryptophan. L-Serine + Indoleglycerol phosphate <=> L-Tryptophan + D-Glyceraldehyde 3-phosphate + H2O (R02722, EC 4.2.1.20). Catalysed by tryptophan synthase alpha chain: CTRC69_00905; tryptophan synthase beta chain: CTRC69_00900.
- Phenylpyruvate <=> L-Phenylalanine. L-Phenylalanine + 2-Oxoglutarate <=> Phenylpyruvate + L-Glutamate (R00694, EC 2.6.1.1). Catalysed by aspartate aminotransferase: CTRC69_03385.
- trans,trans-Farnesyl diphosphate <=> di-trans,poly-cis-Undecaprenyl diphosphate. trans,trans-Farnesyl diphosphate + 8 Isopentenyl diphosphate <=> di-trans,poly-cis-Undecaprenyl diphosphate + 8 Diphosphate (R06447, EC 2.5.1.31). Catalysed by undecaprenyl diphosphate synthase: CTRC69_02390.
- Acyl-carrier protein + Malonyl-CoA <=> Malonyl-[acyl-carrier protein]. Malonyl-CoA + Acyl-carrier protein <=> CoA + Malonyl-[acyl-carrier protein] (R01626, EC 2.3.1.39). Catalysed by [acyl-carrier-protein] S-malonyltransferase: CTRC69_01245.
- Acetyl-CoA <=> Malonyl-CoA. ATP + Acetyl-CoA + HCO3- <=> ADP + Orthophosphate + Malonyl-CoA (R00742, EC 6.4.1.2). Catalysed by acetyl-CoA carboxylase, biotin carboxylase subunit: CTRC69_00650; acetyl-CoA carboxylase carboxyl transferase subunit alpha: CTRC69_01385; acetyl-CoA carboxylase carboxyl transferase subunit beta: CTRC69_01530; acetyl-CoA carboxylase biotin carboxyl carrier protein: CTRC69_00645.
- Malonyl-CoA <=> Dodecanoyl-[acyl-carrier protein]. Malonyl-CoA + Acetyl-CoA <=> Dodecanoyl-[acyl-carrier protein] (R11671). Catalysed by 3-oxoacyl-[acyl-carrier protein] reductase: fabG (CTRC69_01240); enoyl-[acyl-carrier protein] reductase I: CTRC69_00540; [acyl-carrier-protein] S-malonyltransferase: CTRC69_01245.
- L-Aspartate <=> Oxaloacetate. L-Aspartate + 2-Oxoglutarate <=> Oxaloacetate + L-Glutamate (R00355, EC 2.6.1.1). Catalysed by aspartate aminotransferase: CTRC69_03385.
- Pyruvate <=> Phosphoenolpyruvate. ATP + Pyruvate <=> ADP + Phosphoenolpyruvate (R00200, EC 2.7.1.40). Catalysed by pyruvate kinase: CTRC69_01745.
- Pyruvate <=> Acetyl-CoA. Pyruvate + CoA + NAD+ <=> Acetyl-CoA + CO2 + NADH + H+ (R00209, EC 1.2.1.104). Catalysed by pyruvate dehydrogenase E1 component subunit alpha: CTRC69_01280; pyruvate dehydrogenase E1 component subunit beta: CTRC69_01285; dihydrolipoyl dehydrogenase: CTRC69_02955; pyruvate dehydrogenase E2 component (dihydrolipoyllysine-residue acetyltransferase): CTRC69_01290.
- Oxaloacetate <=> Phosphoenolpyruvate. GTP + Oxaloacetate <=> GDP + Phosphoenolpyruvate + CO2 (R00431, EC 4.1.1.32). Catalysed by phosphoenolpyruvate carboxykinase (GTP): CTRC69_03785.
- Oxaloacetate <=> Phosphoenolpyruvate. ITP + Oxaloacetate <=> IDP + Phosphoenolpyruvate + CO2 (R00726, EC 4.1.1.32). Catalysed by phosphoenolpyruvate carboxykinase (GTP): CTRC69_03785.
- 4-Coumarate <=> 4-Hydroxystyrene. 4-Coumarate <=> 4-Hydroxystyrene + CO2 (R02952, EC 4.1.1.102). Catalysed by flavin prenyltransferase: CTRC69_01150.
- L-Tyrosine <=> 3-(4-Hydroxyphenyl)pyruvate. L-Tyrosine + 2-Oxoglutarate <=> 3-(4-Hydroxyphenyl)pyruvate + L-Glutamate (R00734, EC 2.6.1.1). Catalysed by aspartate aminotransferase: CTRC69_03385.
- Dimethylallyl diphosphate <=> tRNA containing 6-isopentenyladenosine. Dimethylallyl diphosphate + tRNA adenine <=> Diphosphate + tRNA containing 6-isopentenyladenosine (R01122, EC 2.5.1.75). Catalysed by tRNA dimethylallyltransferase: miaA (CTRC69_04090).
- Dimethylallyl diphosphate <=> 1-Hydroxy-2-methyl-2-butenyl 4-diphosphate. Dimethylallyl diphosphate + 2 Oxidized ferredoxin + H2O <=> 1-Hydroxy-2-methyl-2-butenyl 4-diphosphate + 2 Reduced ferredoxin + 2 H+ (R08210, EC 1.17.7.4). Catalysed by 4-hydroxy-3-methylbut-2-en-1-yl diphosphate reductase: ispH.
- 3-[(1-Carboxyvinyl)oxy]benzoate <=> 6-Amino-6-deoxyfutalosine. S-Adenosyl-L-methionine + 3-[(1-Carboxyvinyl)oxy]benzoate + H2O <=> 6-Amino-6-deoxyfutalosine + L-Methionine + HCO3- (R10667, EC 2.5.1.120). Catalysed by aminodeoxyfutalosine synthase: CTRC69_02245.
- Dehypoxanthine futalosine <=> Cyclic dehypoxanthine futalosine. Dehypoxanthine futalosine + S-Adenosyl-L-methionine <=> Cyclic dehypoxanthine futalosine + 5'-Deoxyadenosine + L-Methionine (R08588, EC 1.21.98.1). Catalysed by cyclic dehypoxanthinyl futalosine synthase: CTRC69_04095.
- L-Valine <=> 3-Methyl-2-oxobutanoic acid. L-Valine + H2O + NAD+ <=> 3-Methyl-2-oxobutanoic acid + Ammonia + NADH + H+ (R01434, EC 1.4.1.9). Catalysed by leucine dehydrogenase: CTRC69_04125.
- L-Isoleucine <=> (S)-3-Methyl-2-oxopentanoic acid. L-Isoleucine + NAD+ + H2O <=> (S)-3-Methyl-2-oxopentanoic acid + Ammonia + NADH + H+ (R02196, EC 1.4.1.9). Catalysed by leucine dehydrogenase: CTRC69_04125.
- 2-Oxoglutarate <=> Succinyl-CoA. 2-Oxoglutarate + CoA + NAD+ <=> Succinyl-CoA + CO2 + NADH + H+ (R08549, EC 1.2.1.105). Catalysed by 2-oxoglutarate dehydrogenase E1 component: sucA (CTRC69_00290); dihydrolipoyl dehydrogenase: CTRC69_02955; 2-oxoglutarate dehydrogenase E2 component (dihydrolipoamide succinyltransferase): CTRC69_00295, CTRC69_02105.
- Uroporphyrinogen I <=> Coproporphyrinogen I. Uroporphyrinogen I <=> Coproporphyrinogen I + 4 CO2 (R04972, EC 4.1.1.37). Catalysed by uroporphyrinogen decarboxylase: hemE.
- Coproporphyrinogen III <=> Coproporphyrin III. Coproporphyrinogen III + 3 Oxygen <=> Coproporphyrin III + 3 Hydrogen peroxide (R04178, EC 1.3.3.15). Catalysed by protoporphyrinogen/coproporphyrinogen III oxidase: CTRC69_03975.
- 3-Phospho-D-glycerate <=> 3-Phospho-D-glyceroyl phosphate. ATP + 3-Phospho-D-glycerate <=> ADP + 3-Phospho-D-glyceroyl phosphate (R01512, EC 2.7.2.3). Catalysed by phosphoglycerate kinase: pgk (CTRC69_03695).
- 2-Phospho-D-glycerate <=> Phosphoenolpyruvate. 2-Phospho-D-glycerate <=> Phosphoenolpyruvate + H2O (R00658, EC 4.2.1.11). Catalysed by enolase 1/2/3: eno (CTRC69_03110).
- 2-Phospho-D-glycerate <=> 3-Phospho-D-glycerate (R01518, EC 5.4.2.11). Catalysed by 2,3-bisphosphoglycerate-dependent phosphoglycerate mutase: CTRC69_03850.
- CDP-diacylglycerol <=> Phosphatidylserine. CDP-diacylglycerol + L-Serine <=> CMP + Phosphatidylserine (R01800, EC 2.7.8.8). Catalysed by CDP-diacylglycerol---serine O-phosphatidyltransferase: CTRC69_04430.
- Phosphatidylserine <=> Phosphatidylethanolamine. Phosphatidylserine <=> Phosphatidylethanolamine + CO2 (R02055, EC 4.1.1.65). Catalysed by phosphatidylserine decarboxylase: CTRC69_03725.
- Phosphatidate <=> CDP-diacylglycerol. CTP + Phosphatidate <=> Diphosphate + CDP-diacylglycerol (R01799, EC 2.7.7.41). Catalysed by phosphatidate cytidylyltransferase: CTRC69_02400.
- Phosphatidate <=> 1-Acyl-sn-glycerol 3-phosphate. Phosphatidate + CoA <=> 1-Acyl-sn-glycerol 3-phosphate + Acyl-CoA (R02241, EC 2.3.1.51). Catalysed by 1-acyl-sn-glycerol-3-phosphate acyltransferase: CTRC69_02410, CTRC69_04135.
- ADP <=> ATP. ATP + NDP <=> ADP + Nucleoside triphosphate (R00331, EC 2.7.4.6). Catalysed by nucleoside-diphosphate kinase: ndk (CTRC69_02670).
- sn-Glycerol 3-phosphate <=> Glycerone phosphate. sn-Glycerol 3-phosphate + NAD+ <=> Glycerone phosphate + NADH + H+ (R00842, EC 1.1.1.94). Catalysed by glycerol-3-phosphate dehydrogenase (NAD(P)+): gpsA (CTRC69_03805).
- sn-Glycerol 3-phosphate <=> Glycerone phosphate. sn-Glycerol 3-phosphate + NADP+ <=> Glycerone phosphate + NADPH + H+ (R00844, EC 1.1.1.94). Catalysed by glycerol-3-phosphate dehydrogenase (NAD(P)+): gpsA.
- D-Ribulose 5-phosphate <=> D-Xylulose 5-phosphate (R01529, EC 5.1.3.1). Catalysed by ribulose-phosphate 3-epimerase: CTRC69_00635.
- 2-Polyprenyl-6-methoxy-1,4-benzoquinone <=> 2-Polyprenyl-3-methyl-6-methoxy-1,4-benzoquinone. 2-Polyprenyl-6-methoxy-1,4-benzoquinone + S-Adenosyl-L-methionine <=> 2-Polyprenyl-3-methyl-6-methoxy-1,4-benzoquinone + S-Adenosyl-L-homocysteine (R08774). Catalysed by demethylmenaquinone methyltransferase / 2-methoxy-6-polyprenyl-1,4-benzoquinol methylase: ubiE.
- D-Fructose 6-phosphate <=> D-Fructose 1,6-bisphosphate. ATP + D-Fructose 6-phosphate <=> ADP + D-Fructose 1,6-bisphosphate (R00756, EC 2.7.1.11). Catalysed by 6-phosphofructokinase 1: CTRC69_01075.
- D-Fructose 1,6-bisphosphate <=> Glycerone phosphate + D-Glyceraldehyde 3-phosphate (R01068, EC 4.1.2.13). Catalysed by fructose-bisphosphate aldolase, class I: CTRC69_01125.
- D-Glyceraldehyde 3-phosphate <=> Glycerone phosphate (R01015, EC 5.3.1.1). Catalysed by triosephosphate isomerase (TIM): tpiA (CTRC69_01720).
- D-Glyceraldehyde 3-phosphate <=> 3-Phospho-D-glyceroyl phosphate. D-Glyceraldehyde 3-phosphate + Orthophosphate + NAD+ <=> 3-Phospho-D-glyceroyl phosphate + NADH + H+ (R01061, EC 1.2.1.12). Catalysed by glyceraldehyde 3-phosphate dehydrogenase (phosphorylating): CTRC69_02695.
- D-Glyceraldehyde 3-phosphate + D-Fructose 6-phosphate <=> D-Erythrose 4-phosphate + D-Xylulose 5-phosphate. D-Fructose 6-phosphate + D-Glyceraldehyde 3-phosphate <=> D-Erythrose 4-phosphate + D-Xylulose 5-phosphate (R01067, EC 2.2.1.1). Catalysed by transketolase: CTRC69_04005.
- D-Glyceraldehyde 3-phosphate + Sedoheptulose 7-phosphate <=> D-Xylulose 5-phosphate + D-Ribose 5-phosphate. Sedoheptulose 7-phosphate + D-Glyceraldehyde 3-phosphate <=> D-Ribose 5-phosphate + D-Xylulose 5-phosphate (R01641, EC 2.2.1.1). Catalysed by transketolase: CTRC69_04005.
- D-Ribose 5-phosphate <=> D-Ribulose 5-phosphate (R01056, EC 5.3.1.6). Catalysed by ribose 5-phosphate isomerase A: CTRC69_01115.
- D-Glyceraldehyde 3-phosphate + Sedoheptulose 7-phosphate <=> D-Erythrose 4-phosphate + D-Fructose 6-phosphate. Sedoheptulose 7-phosphate + D-Glyceraldehyde 3-phosphate <=> D-Erythrose 4-phosphate + D-Fructose 6-phosphate (R08575, EC 2.2.1.2). Catalysed by transaldolase: CTRC69_01625.
- D-Fructose 6-phosphate <=> D-Fructose 1,6-bisphosphate. Diphosphate + D-Fructose 6-phosphate <=> Orthophosphate + D-Fructose 1,6-bisphosphate (R00764, EC 2.7.1.90). Catalysed by diphosphate-dependent phosphofructokinase: CTRC69_01085.
- 2-Oxoadipate <=> Glutaryl-CoA. 2-Oxoadipate + CoA + NAD+ <=> Glutaryl-CoA + CO2 + NADH + H+ (R01933, EC 1.2.1.-). Catalysed by dihydrolipoyl dehydrogenase: CTRC69_02955; 2-oxoglutarate dehydrogenase E2 component (dihydrolipoamide succinyltransferase): CTRC69_00295, CTRC69_02105.
- Indole <=> L-Tryptophan. L-Serine + Indole <=> L-Tryptophan + H2O (R00674, EC 4.2.1.20). Catalysed by tryptophan synthase alpha chain: CTRC69_00905; tryptophan synthase beta chain: CTRC69_00900.
- L-Arginine <=> Agmatine. L-Arginine <=> Agmatine + CO2 (R00566, EC 4.1.1.19). Catalysed by arginine decarboxylase: CTRC69_01970.
- alpha-D-Glucose 6-phosphate <=> beta-D-Glucose 6-phosphate (R02739, EC 5.3.1.9). Catalysed by glucose-6-phosphate isomerase: pgi (CTRC69_01995).
- beta-D-Glucose 6-phosphate <=> D-Glucono-1,5-lactone 6-phosphate. beta-D-Glucose 6-phosphate + NADP+ <=> D-Glucono-1,5-lactone 6-phosphate + NADPH + H+ (R02736, EC 1.1.1.363, 1.1.1.49). Catalysed by glucose-6-phosphate 1-dehydrogenase: CTRC69_00975.
- D-Glucono-1,5-lactone 6-phosphate <=> 6-Phospho-D-gluconate. D-Glucono-1,5-lactone 6-phosphate + H2O <=> 6-Phospho-D-gluconate (R02035, EC 3.1.1.31). Catalysed by 6-phosphogluconolactonase: CTRC69_00980.
- 6-Phospho-D-gluconate <=> D-Ribulose 5-phosphate. 6-Phospho-D-gluconate + NADP+ <=> D-Ribulose 5-phosphate + CO2 + NADPH + H+ (R01528, EC 1.1.1.44). Catalysed by 6-phosphogluconate dehydrogenase: CTRC69_00335.
- 6-Phospho-D-gluconate <=> D-Ribulose 5-phosphate. 6-Phospho-D-gluconate + NAD+ <=> D-Ribulose 5-phosphate + CO2 + NADH + H+ (R10221, EC 1.1.1.343). Catalysed by 6-phosphogluconate dehydrogenase: CTRC69_00335.
- beta-D-Glucose 6-phosphate <=> D-Glucono-1,5-lactone 6-phosphate. beta-D-Glucose 6-phosphate + NAD+ <=> D-Glucono-1,5-lactone 6-phosphate + NADH + H+ (R10907, EC 1.1.1.363). Catalysed by glucose-6-phosphate 1-dehydrogenase: CTRC69_00975.
- alpha-D-Glucose 6-phosphate <=> beta-D-Fructose 6-phosphate (R02740, EC 5.3.1.9). Catalysed by glucose-6-phosphate isomerase: pgi.
- alpha-D-Glucose 6-phosphate <=> D-Fructose 6-phosphate (R13199, EC 5.3.1.9). Catalysed by glucose-6-phosphate isomerase: pgi.
- D-Glucose 6-phosphate <=> D-Fructose 6-phosphate (R00771, EC 5.3.1.9). Catalysed by glucose-6-phosphate isomerase: pgi.
- Starch <=> D-Glucose 1-phosphate. Starch + Orthophosphate <=> Amylose + D-Glucose 1-phosphate (R02111, EC 2.4.1.1). Catalysed by glycogen phosphorylase: CTRC69_01295; 4-alpha-glucanotransferase: CTRC69_00455.
- Succinate <=> Succinyl-CoA. ATP + Succinate + CoA <=> ADP + Orthophosphate + Succinyl-CoA (R00405, EC 6.2.1.5). Catalysed by succinyl-CoA synthetase alpha subunit: CTRC69_04410; succinyl-CoA synthetase beta subunit: sucC (CTRC69_04405).
- Succinate <=> Fumarate. Quinone + Succinate <=> Hydroquinone + Fumarate (R02164, EC 1.3.5.1). Catalysed by succinate dehydrogenase iron-sulfur subunit: sdhB (CTRC69_03130); succinate dehydrogenase cytochrome b subunit: CTRC69_03145.
- Fe-coproporphyrin III <=> Coproporphyrin III. Fe-coproporphyrin III + 2 H+ <=> Coproporphyrin III + Fe2+ (R11329, EC 4.99.1.9). Catalysed by protoporphyrin/coproporphyrin ferrochelatase: hemH.
- Aminofructose 6-phosphate <=> Iminoerythrose 4-phosphate. Aminofructose 6-phosphate + D-Ribose 5-phosphate <=> Iminoerythrose 4-phosphate + Sedoheptulose 7-phosphate (R06590, EC 2.2.1.1). Catalysed by transketolase: CTRC69_04005.
- AMP <=> ADP. ATP + AMP <=> 2 ADP (R00127, EC 2.7.4.3). Catalysed by adenylate kinase: adk (CTRC69_00675).
- Xanthosine 5'-phosphate <=> Xanthosine. Xanthosine 5'-phosphate + H2O <=> Xanthosine + Orthophosphate (R02719, EC 3.1.3.5). Catalysed by 5'/3'-nucleotidase: surE (CTRC69_01140).
- L-Leucine <=> 4-Methyl-2-oxopentanoate. L-Leucine + H2O + NAD+ <=> 4-Methyl-2-oxopentanoate + Ammonia + NADH + H+ (R01088, EC 1.4.1.9). Catalysed by leucine dehydrogenase: CTRC69_04125.
- Apo-[acyl-carrier protein] <=> Acyl-carrier protein. CoA + Apo-[acyl-carrier protein] <=> Adenosine 3',5'-bisphosphate + Acyl-carrier protein (R01625, EC 2.7.8.7). Catalysed by holo-[acyl-carrier protein] synthase: acpS (CTRC69_00520).
- 2-Octaprenyl-6-methoxy-1,4-benzoquinone <=> 2-Octaprenyl-3-methyl-6-methoxy-1,4-benzoquinone. 2-Octaprenyl-6-methoxy-1,4-benzoquinone + S-Adenosyl-L-methionine <=> 2-Octaprenyl-3-methyl-6-methoxy-1,4-benzoquinone + S-Adenosyl-L-homocysteine (R04990). Catalysed by demethylmenaquinone methyltransferase / 2-methoxy-6-polyprenyl-1,4-benzoquinol methylase: ubiE.
- (S)-3-Methyl-2-oxopentanoic acid + Enzyme N6-(lipoyl)lysine <=> [Dihydrolipoyllysine-residue (2-methylpropanoyl)transferase] S-(2-methylbutanoyl)dihydrolipoyllysine + CO2 (R04225, EC 1.2.4.4). Catalysed by 2-oxoisovalerate dehydrogenase E1 component: CTRC69_01790.
- Enzyme N6-(dihydrolipoyl)lysine + NAD+ <=> Enzyme N6-(lipoyl)lysine + NADH + H+ (R07618, EC 1.8.1.4). Catalysed by dihydrolipoyl dehydrogenase: CTRC69_02955.

## Other genes on the map
- CTRC69_04335: putative glycerol-3-phosphate acyltransferase PlsX [K03621; EC 2.3.1.274]

This pathway is Biosynthesis of secondary metabolites - Chlamydia trachomatis RC-F/69.
KEGG pathway ctcf01110
Class: Pathway map

## Modules complete in this genome
- Shikimate pathway, phosphoenolpyruvate + erythrose-4P => chorismate (M00022)
- Heme biosynthesis, plants and bacteria, glutamate => heme (M00121)
